One subsystem of Gut microbiome atlas model msp_0483, a genome-scale metabolic model of Veillonella sp. CAG:933 (metagenomic species pangenome msp_0483): 6 reactions.
The model file names no subsystems; reactions are grouped by the subsystem or pathway that their identifiers have in BiGG, VMH, KEGG or MetaCyc, so a group may be only a fragment of its pathway.

1. Biotin:CoA ligase (AMP-forming), EC 6.2.1.11, 6.3.4.9, 6.3.4.10, 6.3.4.11, 6.3.4.15
   PPi + Biotinyl-5-AMP -> ATP + H+ + BIOT  (cytosol)

2. 7,8-Diaminononanoate:carbon-dioxide cyclo-ligase, EC 6.3.3.3
   ATP + CO2 + 7-8-Diaminononanoate -> ADP + Phosphate + 3 H+ + Dethiobiotin  (cytosol)

3. 6-Carboxyhyxanoate:CoA ligase (AMP-forming), EC 6.2.1.14
   ATP + CoA + H+ + Pimelate -> PPi + AMP + Pimeloyl-CoA  (cytosol)

4. 6-Carboxyhexanoyl-CoA:L-alanine C-carboxyhexanoyltransferase, EC 2.3.1.47
   L-Alanine + H+ + Pimeloyl-CoA -> CoA + CO2 + 8-Amino-7-oxononanoate  (cytosol)

5. S-Adenosyl-L-methionine:8-amino-7-oxononanoate aminotransferase, EC 2.6.1.62
   7-8-Diaminononanoate + S-Adenosyl-4-methylthio-2-oxobutanoate -> S-Adenosyl-L-methionine + 8-Amino-7-oxononanoate  (cytosol)

6. Biotinyl-5'-AMP:apo-[carboxylase] ligase (AMP-forming), EC 6.3.4.9, 6.3.4.10, 6.3.4.11, 6.3.4.15
   Biotinyl-5-AMP + Apo-[carboxylase] -> AMP + Holo-[carboxylase]  (cytosol)

Subsystem: Biotin metabolism